Model Exported from COBRA Toolbox (emilpaulitz/PCM): transport
Organism: an organism or community that the file does not name
151 reactions and 9 genes.

1. ABC Acyl Transporter D family member 2, chloroplastic, EC 7.-.-.-
   [FA0705] CoA 16:0 [Palmitoyl-CoA] [outerChloroplastEnvelopeMembrane] + 0.0225689 prot_G00025 [chloroplast] -> [FA0705] CoA 16:0 [Palmitoyl-CoA] [cytosol]
   Genes: ATAre_2_1G50490

2. ABC Acyl Transporter D family member 2, chloroplastic, EC 7.-.-.-
   [FA0705] CoA 18:0 [Stearoyl-CoA] [outerChloroplastEnvelopeMembrane] + 0.0225689 prot_G00025 [chloroplast] -> [FA0705] CoA 18:0 [Stearoyl-CoA] [cytosol]
   Genes: ATAre_2_1G50490

3. ABC Acyl Transporter D family member 2, chloroplastic, EC 7.-.-.-
   [FA0705] CoA 18:1(9Z) [Oleoyl-CoA] [outerChloroplastEnvelopeMembrane] + 0.0225689 prot_G00025 [chloroplast] -> [FA0705] CoA 18:1(9Z) [Oleoyl-CoA] [cytosol]
   Genes: ATAre_2_1G50490

4. fatty acid binding proteins, EC 7.-.-.-
   [FA0705] CoA 18:2(9Z,12Z) [Linoleoyl-CoA] [chloroplastMembrane] + 0.0225689 prot_G00025 [chloroplast] -> [FA0705] CoA 18:2(9Z,12Z) [Linoleoyl-CoA] [cytosol]
   Genes: ATAre_2_1G50490

5. fatty acid binding proteins, EC 7.-.-.-
   [FA0705] CoA 18:3(9Z,12Z,15Z) [Linolenoyl-CoA] [chloroplastMembrane] + 0.0225689 prot_G00025 [chloroplast] -> [FA0705] CoA 18:3(9Z,12Z,15Z) [Linolenoyl-CoA] [cytosol]
   Genes: ATAre_2_1G50490

6. protein FATTY ACID EXPORT 1, chloroplastic
   [FA0101] FA 16:0 [chloroplast] + 0.142116 prot_G00783 [chloroplast] -> [FA0101] FA 16:0 [outerChloroplastEnvelopeMembrane]
   Genes: ATAre_2_3G52330

7. protein FATTY ACID EXPORT 1, chloroplastic
   [FA0101] FA 18:0 [chloroplast] + 0.142116 prot_G00783 [chloroplast] -> [FA0101] FA 18:0 [outerChloroplastEnvelopeMembrane]
   Genes: ATAre_2_3G52330

8. Protein FATTY ACID EXPORT 1, chloroplastic
   [FA0101] FA 18:1(9Z) [chloroplast] + 0.142116 prot_G00783 [chloroplast] -> [FA0101] FA 18:1(9Z) [outerChloroplastEnvelopeMembrane]
   Genes: ATAre_2_3G52330

9. 3-Aminopropanal transporter
   3-Aminopropanal [cytosol] -> 3-Aminopropanal [chloroplast]
   Note: Uniprot information of subcellular localization of enzymes producing or consuming 3-Aminopropanal

10. CO diffusion of the chloroplast
   CO [chloroplast] -> CO [cytosol]
   Note: Unclear fate; let CO be exported

11. transport, Coenzyme-A
   CoA [cytosol] -> CoA [chloroplast]

12. transport, Coenzyme-A (reversible)
   CoA [chloroplast] -> CoA [cytosol]

13. Fum exporter
   Fumarate [chloroplast] -> Fumarate [cytosol]

14. Transport of GDP-L-fucose to rest of the cell
   GDP-L-fucose [chloroplast] -> GDP-L-fucose [cytosol]
   Note: required for cell wall biosynthesis doi.org/10.1104/pp.103.022368

15. G6P exporter
   Orthophosphate [chloroplast] + beta-D-glucose 6-phosphate [cytosol] -> Orthophosphate [cytosol] + beta-D-glucose 6-phosphate [chloroplast]

16. H-Cys exporter
   Homocysteine [chloroplast] -> Homocysteine [cytosol]

17. Lys exporter
   Lysine [chloroplast] -> Lysine [cytosol]

18. Transport of myo-Inositol to rest of the cell
   myo-Inositol [chloroplast] -> myo-Inositol [cytosol]
   Note: Known to be shared in the whole plant doi.org/10.1105/tpc.10.5.753 doi.org/10.1111/j.1365-3040.1996.tb00023.x

19. Transport of Methylglyoxal from rest of the cell
   Methylglyoxal [cytosol] -> Methylglyoxal [chloroplast]
   Note: There is evidence for de-toxification of Methylglyoxal, so add import

20. transport of N-Acetylserotonin
   N-Acetylserotonin [chloroplast] -> N-Acetylserotonin [cytosol] + Melatonin precursor export pseudo metabolite [chloroplast]

21. NAD transporter
   NAD+ [cytosol] -> NAD+ [chloroplast]

22. NAD transporter (reversible)
   NAD+ [chloroplast] -> NAD+ [cytosol]

23. NO2 transporter
   Nitrite [cytosol] -> Nitrite [chloroplast]

24. Transport of Pyridoxal phosphate; vitamin B6 from rest of the cell
   Pyridoxal phosphate [cytosol] -> Pyridoxal phosphate [chloroplast]
   Note: Biosynthesis is cytosolic (doi.org/10.1073/pnas.0506228102) but B6 and enzymes interconverting its vitamers have been found in chloroplasts (e.g. doi.org/10.1016/j.plaphy.2010.10.003)

25. Polyol transporter 5
   D-Ribose [cytosol] -> D-Ribose [chloroplast]

26. PRPP exporter
   5-Phosphoribosyl 1-pyrophosphate [chloroplast] -> 5-Phosphoribosyl 1-pyrophosphate [cytosol]

27. Phe exporter
   Phenylalanine [chloroplast] -> Phenylalanine [cytosol]

28. Transport of Lactoylglutathione to rest of the cell
   (R)-S-Lactoylglutathione [chloroplast] -> (R)-S-Lactoylglutathione [cytosol]
   Note: Evidence for production exists (Q8W593); further pathway unclear; export for metabolism in mitochondria

29. Transport of Selenohomocysteine
   Selenohomocysteine [chloroplast] -> Selenohomocysteine [cytosol]

30. Ser exporter
   Serine [chloroplast] -> Serine [cytosol]

31. Transport of Succinate to rest of the cell
   Succinate [chloroplast] -> Succinate [cytosol]
   Note: Fate of succinate in chloroplasts of plants is unknown; export it

32. transport, PA
   [GP1001] PA(16:0/18:2(9Z,12Z)), eukaryotic [outerChloroplastEnvelopeMembrane] + 0.218413 prot_G00132 [chloroplast] + 0.2215 prot_G00364 [chloroplast] + 0.243687 prot_G00832 [chloroplast] + 0.0643519 prot_Q8VY77 [chloroplast] + 0.370525 prot_Q9M903 [chloroplast] -> [GP1001] PA(16:0/18:2(9Z,12Z)), eukaryotic [chloroplastMembrane]
   Genes: ATAre_2_1G28190 and ATAre_2_1G57740 and At1g27695 and ATAre_2_3G29420 and At3g06960

33. transport, PA
   [GP1001] PA(18:2(9Z,12Z)/18:2(9Z,12Z)) [outerChloroplastEnvelopeMembrane] + 0.218413 prot_G00132 [chloroplast] + 0.2215 prot_G00364 [chloroplast] + 0.243687 prot_G00832 [chloroplast] + 0.0643519 prot_Q8VY77 [chloroplast] + 0.370525 prot_Q9M903 [chloroplast] -> [GP1001] PA(18:2(9Z,12Z)/18:2(9Z,12Z)) [chloroplastMembrane]
   Genes: ATAre_2_1G28190 and ATAre_2_1G57740 and At1g27695 and ATAre_2_3G29420 and At3g06960

34. transport, PA
   [GP1001] PA(18:1(9Z)_18:2(9Z,12Z)) [outerChloroplastEnvelopeMembrane] + 0.218413 prot_G00132 [chloroplast] + 0.2215 prot_G00364 [chloroplast] + 0.243687 prot_G00832 [chloroplast] + 0.0643519 prot_Q8VY77 [chloroplast] + 0.370525 prot_Q9M903 [chloroplast] -> [GP1001] PA(18:1(9Z)_18:2(9Z,12Z)) [chloroplastMembrane]
   Genes: ATAre_2_1G28190 and ATAre_2_1G57740 and At1g27695 and ATAre_2_3G29420 and At3g06960

35. transport of tryptophan
   L-Tryptophan [chloroplast] -> L-Tryptophan [cytosol] + Melatonin biosynthesis ex-/import constraint [chloroplast]

36. transport of 5-methoxytryptamine
   5-Methoxytryptamine [cytosol] + Melatonin biosynthesis ex-/import constraint [chloroplast] -> 5-Methoxytryptamine [chloroplast]

37. transport of serotonin
   Serotonin [cytosol] + Melatonin biosynthesis ex-/import constraint [chloroplast] -> Serotonin [chloroplast]

38. Transport of primary fluorescent chlorophyll catabolite to rest of the cell
   Primary fluorescent chlorophyll catabolite [chloroplast] -> Primary fluorescent chlorophyll catabolite [cytosol]

39. Choline transporter
   Choline [cytosol] -> Choline [chloroplast]
   Note: 10.1006/MBEN.2000.0158

40. Transport of dCMP from rest of the cell
   dCMP [cytosol] -> dCMP [chloroplast]
   Note: Cytidine synthesis occurs in the cytosol exclusively, but the reactions downstream are identified in chloroplast

41. Transport of Deoxycytidine from rest of the cell
   Deoxycytidine [cytosol] -> Deoxycytidine [chloroplast]
   Note: Cytidine synthesis occurs in the cytosol exclusively, but the reactions downstream are identified in chloroplast

42. Transport of Decanoic acid to rest of the cell
   Decanoic acid [chloroplast] -> Decanoic acid [cytosol]
   Note: Evidence for enzymes producing is there, but furhter fate is unclear

43. Transport of Dodecanoic acid to rest of the cell
   Dodecanoic acid [chloroplast] -> Dodecanoic acid [cytosol]
   Note: Evidence for enzymes producing is there, but furhter fate is unclear

44. Transport of ent-Isokaurene to rest of the cell
   ent-Isokaurene [chloroplast] -> ent-Isokaurene [cytosol]
   Note: Diterpene synthesized in chloroplasts, but further pathway's sub-cellular localization unknown 10.1016/j.febslet.2011.09.038

45. Transport of ent-kaurene to rest of the cell
   ent-Kaurene [chloroplast] -> ent-Kaurene [cytosol]

46. transport of melatonin
   Melatonin [chloroplast] -> Melatonin [cytosol] + Melatonin precursor export pseudo metabolite [chloroplast]

47. Transport of alpha,alpha-Trehalose to rest of the cell
   alpha,alpha-Trehalose [chloroplast] -> alpha,alpha-Trehalose [cytosol]

48. Ammonia transporter
   Ammonia [cytosol] -> Ammonia [chloroplast]

49. Transport of Octanoic acid to rest of the cell
   Octanoic acid [chloroplast] -> Octanoic acid [cytosol]
   Note: Evidence for enzymes producing is there, but furhter fate is unclear

50. 2-Oxoglutaramate transporter
   2-Oxoglutaramate [cytosol] -> 2-Oxoglutaramate [chloroplast]

51. 2-Oxosuccinamate transporter
   2-Oxosuccinamate [cytosol] -> 2-Oxosuccinamate [chloroplast]

52. p-ABA transporter, precursor for THF production
   4-Aminobenzoate; p-ABA [chloroplast] -> 4-Aminobenzoate; p-ABA [cytosol] + THF biosynthesis ex-/import constraint [chloroplast]
   Note: 10.1111/j.1399-3054.2006.00587.x

53. Tr_THF
   5,6,7,8-Tetrahydrofolate [cytosol] + THF biosynthesis ex-/import constraint [chloroplast] -> 5,6,7,8-Tetrahydrofolate [chloroplast]
   Note: 10.1111/j.1399-3054.2006.00587.x

54. Tr_THF (reversible)
   5,6,7,8-Tetrahydrofolate [chloroplast] -> 5,6,7,8-Tetrahydrofolate [cytosol] + THF biosynthesis ex-/import constraint [chloroplast]
   Note: 10.1111/j.1399-3054.2006.00587.x

55. Transport of 9beta-Pimara-7,15-diene to rest of the cell
   9beta-Pimara-7,15-diene [chloroplast] -> 9beta-Pimara-7,15-diene [cytosol]
   Note: precursor for oryzallexins, but further pathway's sub-cellular localization unknown doi.org/10.1111/j.1365-313x.2010.04408.x

56. Transport of Putrescine to rest of the cell
   Putrescine [chloroplast] -> Putrescine [cytosol]
   Note: Necessary based on enzymes producing/consuming putrescine

57. riboflavin transporter
   Riboflavin [chloroplast] -> Riboflavin [cytosol]
   Note: Riboflavin produced in chloroplasts and metabolized in plastid, cytosol, mitochondrion according to Sandoval et al 2008 ( 10.1074/jbc.M803416200 )

58. Transport of Sandaracopimaradiene to rest of the cell
   (+)-Sandaracopimaradiene [chloroplast] -> (+)-Sandaracopimaradiene [cytosol]
   Note: precursor for oryzallexins, but further pathway's sub-cellular localization unknown dx.doi.org/10.1104/pp.111.187518

59. Sucrose transporter
   Sucrose [cytosol] + 7.93429 prot_Q0WWW9 [chloroplast] -> Sucrose [chloroplast]
   Genes: At5g59250

60. trans-zeatin riboside transporter, precursor for zeatin/cytokininin production
   trans-Zeatin riboside [chloroplast] -> trans-Zeatin riboside [cytosol]

61. Transport of Tetradecanoic acid to rest of the cell
   Tetradecanoic acid [chloroplast] -> Tetradecanoic acid [cytosol]
   Note: Evidence for enzymes producing is there, but furhter fate is unclear

62. Transport of alpha-Tocopherol to rest of the cell
   alpha-Tocopherol [chloroplast] -> alpha-Tocopherol [cytosol]

63. Xanthoxin transporter, precursor for ABA production
   Xanthoxin [chloroplast] -> Xanthoxin [cytosol]
   Note: 10.1073/pnas.2502160122

64. t_CLT
   gamma-L-Glutamyl-L-cysteine [chloroplast] -> gamma-L-Glutamyl-L-cysteine [cytosol]

65. t_MEX
   Maltose [chloroplast] -> Maltose [cytosol]

66. t_XPT_E4P
   Orthophosphate [chloroplast] + D-Erythrose 4-phosphate [cytosol] -> Orthophosphate [cytosol] + Erythrose 4-phosphate [chloroplast]

67. t_XPT_R5P
   Orthophosphate [chloroplast] + D-Ribulose 5-phosphate [cytosol] -> Orthophosphate [cytosol] + Ribulose 5-phosphate [chloroplast]

68. t_XPT_X5P
   Orthophosphate [chloroplast] + D-Xylulose 5-phosphate [cytosol] -> Orthophosphate [cytosol] + Xylulose 5-phosphate [chloroplast]

69. t_pGlcT
   Glucose [chloroplast] -> Glucose [cytosol]

70. AC diffusion
   Acetate [cytosol] -> Acetate [chloroplast]

71. AC diffusion (reversible)
   Acetate [chloroplast] -> Acetate [cytosol]

72. Brittle1 protein transporter
   Adenosine 5-monophosphate [chloroplast] -> Adenosine 5-monophosphate [cytosol]

73. NAD transporter (reversible)
   Adenosine 5-monophosphate [cytosol] + NAD+ [chloroplast] -> Adenosine 5-monophosphate [chloroplast] + NAD+ [cytosol]

74. NAD transporter
   Adenosine 5-monophosphate [chloroplast] + NAD+ [cytosol] -> Adenosine 5-monophosphate [cytosol] + NAD+ [chloroplast]

75. Brittle1 protein transporter
   Adenosine 5-diphosphate [chloroplast] -> Adenosine 5-diphosphate [cytosol]

76. NAD transporter (reversible)
   Adenosine 5-diphosphate [cytosol] + NAD+ [chloroplast] -> Adenosine 5-diphosphate [chloroplast] + NAD+ [cytosol]

77. NAD transporter
   Adenosine 5-diphosphate [chloroplast] + NAD+ [cytosol] -> Adenosine 5-diphosphate [cytosol] + NAD+ [chloroplast]

78. t_NTT (reversible)
   Adenosine 5-triphosphate [chloroplast] + Adenosine 5-diphosphate [cytosol] -> Adenosine 5-triphosphate [cytosol] + Adenosine 5-diphosphate [chloroplast]

79. Nucleotide transporter
   Adenosine 5-triphosphate [cytosol] + Adenosine 5-diphosphate [chloroplast] + Orthophosphate [chloroplast] -> Adenosine 5-triphosphate [chloroplast] + Adenosine 5-diphosphate [cytosol] + Orthophosphate [cytosol]

80. Brittle1 protein transporter
   Adenosine 5-triphosphate [chloroplast] -> Adenosine 5-triphosphate [cytosol]

81. Import Pi
   3 H2O, water [cytosol] + 3 Adenosine 5-triphosphate [cytosol] -> 3 Adenosine 5-diphosphate [cytosol] + 2 Orthophosphate [cytosol] + Orthophosphate [chloroplast] + 3 H+, proton [chloroplast]

82. transport, PC (reversible)
   H+, proton [chloroplast] -> H+, proton [cytosol]

83. transport, PC
   H+, proton [cytosol] -> H+, proton [chloroplast]

84. Tr_Pyr_H_hc (reversible)
   Pyruvate [chloroplast] + H+, proton [chloroplast] -> Pyruvate [cytosol] + H+, proton [cytosol]

85. Tr_Pyr_H_hc
   Pyruvate [cytosol] + H+, proton [cytosol] -> Pyruvate [chloroplast] + H+, proton [chloroplast]

86. Tr_Pyr_Mal_hc
   Pyruvate [chloroplast] + Malate [cytosol] -> Pyruvate [cytosol] + Malate [chloroplast]

87. Tr_Pyr_Mal_hc (reversible)
   Pyruvate [cytosol] + Malate [chloroplast] -> Pyruvate [chloroplast] + Malate [cytosol]

88. t_DiT2
   Glutamate [chloroplast] + Malate [cytosol] -> Glutamate [cytosol] + Malate [chloroplast]

89. Glu importer
   Glutamate [cytosol] -> Glutamate [chloroplast]

90. t_DiT1
   alpha-Ketoglutarate, 2-Oxoglutarate [cytosol] + Malate [chloroplast] -> alpha-Ketoglutarate, 2-Oxoglutarate [chloroplast] + Malate [cytosol]

91. t_DiT1b
   Oxaloacetate [cytosol] + Malate [chloroplast] -> Oxaloacetate [chloroplast] + Malate [cytosol]

92. transport, Uracil
   H+, proton [cytosol] + Pyrimidine (precursor) ex-/import pseudo metabolite [chloroplast] + Uracil [cytosol] + 14.4557 prot_G01287 [chloroplast] -> H+, proton [chloroplast] + Uracil [chloroplast]
   Genes: ATAre_2_5G12490

93. t_NTT
   Adenosine 5-triphosphate [cytosol] + Adenosine 5-diphosphate [chloroplast] -> Adenosine 5-triphosphate [chloroplast] + Adenosine 5-diphosphate [cytosol]

94. transport, CMP
   Cytidine 5-monophosphate [chloroplast] -> Cytidine 5-monophosphate [cytosol]

95. transport, CMP (reversible)
   Cytidine 5-monophosphate [cytosol] -> Cytidine 5-monophosphate [chloroplast]

96. CO2 diffusion
   CO2, carbon dioxide [cytosol] -> CO2, carbon dioxide [chloroplast]

97. CO2 diffusion (reversible)
   CO2, carbon dioxide [chloroplast] -> CO2, carbon dioxide [cytosol]

98. transport, CTP
   Cytidine triphosphate [cytosol] -> Cytidine triphosphate [chloroplast]

99. transport, CTP (reversible)
   Cytidine triphosphate [chloroplast] -> Cytidine triphosphate [cytosol]

100. transport, CAs
   N-Carbamoyl-L-aspartate [chloroplast] -> N-Carbamoyl-L-aspartate [cytosol] + Pyrimidine (precursor) ex-/import pseudo metabolite [chloroplast]

101. transport, CAs (reversible)
   N-Carbamoyl-L-aspartate [cytosol] + Pyrimidine (precursor) ex-/import pseudo metabolite [chloroplast] -> N-Carbamoyl-L-aspartate [chloroplast]

102. transport, dAD
   (R)-N6-dihydrolipoyl-L-lysyl-(protein) [cytosol] -> (R)-N6-dihydrolipoyl-L-lysyl-(protein) [chloroplast]

103. transport, dAD (reversible)
   (R)-N6-dihydrolipoyl-L-lysyl-(protein) [chloroplast] -> (R)-N6-dihydrolipoyl-L-lysyl-(protein) [cytosol]

104. transport, GDP
   Guanosine diphosphate [cytosol] -> Guanosine diphosphate [chloroplast]

105. transport, GDP (reversible)
   Guanosine diphosphate [chloroplast] -> Guanosine diphosphate [cytosol]

106. transport, PC
   [GP0101] PC(16:0/18:2(9Z,12Z)) [cytosol] -> [GP0101] PC(16:0/18:2(9Z,12Z)) [outerChloroplastEnvelopeMembrane]

107. transport, PC (reversible)
   [GP0101] PC(16:0/18:2(9Z,12Z)) [outerChloroplastEnvelopeMembrane] -> [GP0101] PC(16:0/18:2(9Z,12Z)) [cytosol]

108. transport, PC
   [GP0101] PC(18:1(9Z)_18:2(9Z,12Z)) [cytosol] -> [GP0101] PC(18:1(9Z)_18:2(9Z,12Z)) [outerChloroplastEnvelopeMembrane]

109. transport, PC (reversible)
   [GP0101] PC(18:1(9Z)_18:2(9Z,12Z)) [outerChloroplastEnvelopeMembrane] -> [GP0101] PC(18:1(9Z)_18:2(9Z,12Z)) [cytosol]

110. transport, PC
   [GP0101] PC(18:2(9Z,12Z)/18:2(9Z,12Z)) [cytosol] -> [GP0101] PC(18:2(9Z,12Z)/18:2(9Z,12Z)) [outerChloroplastEnvelopeMembrane]

111. transport, PC (reversible)
   [GP0101] PC(18:2(9Z,12Z)/18:2(9Z,12Z)) [outerChloroplastEnvelopeMembrane] -> [GP0101] PC(18:2(9Z,12Z)/18:2(9Z,12Z)) [cytosol]

112. transport, GTP
   Guanosine triphosphate [cytosol] -> Guanosine triphosphate [chloroplast]

113. transport, GTP (reversible)
   Guanosine triphosphate [chloroplast] -> Guanosine triphosphate [cytosol]

114. H2O diffusion
   H2O, water [cytosol] -> H2O, water [chloroplast]

115. H2O diffusion (reversible)
   H2O, water [chloroplast] -> H2O, water [cytosol]

116. H2S diffusion
   Hydrosulfide [cytosol] -> Hydrosulfide [chloroplast]

117. H2S diffusion (reversible)
   Hydrosulfide [chloroplast] -> Hydrosulfide [cytosol]

118. transport, MOB
   3-Methyl-2-oxobutanoate [chloroplast] -> 3-Methyl-2-oxobutanoate [cytosol]

119. transport, MOB (reversible)
   3-Methyl-2-oxobutanoate [cytosol] -> 3-Methyl-2-oxobutanoate [chloroplast]

120. transport, NAR
   Nicotinic acid ribonucleotide [chloroplast] -> Nicotinic acid ribonucleotide [cytosol]

121. transport, NAR (reversible)
   Nicotinic acid ribonucleotide [cytosol] -> Nicotinic acid ribonucleotide [chloroplast]

122. O2 diffusion
   O2, oxygen [cytosol] -> O2, oxygen [chloroplast]

123. O2 diffusion (reversible)
   O2, oxygen [chloroplast] -> O2, oxygen [cytosol]

124. transport, OPDA
   [FA0201] FA 18:4;O [(15Z)-12-Oxophyto-10,15-dienoate] [chloroplastMembrane] -> [FA0201] FA 18:4;O [(15Z)-12-Oxophyto-10,15-dienoate] [cytosol]

125. transport, OPDA (reversible)
   [FA0201] FA 18:4;O [(15Z)-12-Oxophyto-10,15-dienoate] [cytosol] -> [FA0201] FA 18:4;O [(15Z)-12-Oxophyto-10,15-dienoate] [chloroplastMembrane]

126. transport, SA
   Shikimate [chloroplast] -> Shikimate [cytosol]

127. transport, SA (reversible)
   Shikimate [cytosol] -> Shikimate [chloroplast]

128. SO4 diffusion
   Sulfate [cytosol] -> Sulfate [chloroplast]

129. SO4 diffusion (reversible)
   Sulfate [chloroplast] -> Sulfate [cytosol]

130. Diffusion of selenate (analogously to SO4)
   Selenate [cytosol] -> Selenate [chloroplast]

131. Diffusion of selenate (analogously to SO4) (reversible)
   Selenate [chloroplast] -> Selenate [cytosol]

132. TP/Pi translocator
   Orthophosphate [cytosol] + 3-Phosphoglycerate [chloroplast] -> Orthophosphate [chloroplast] + 3-Phosphoglycerate [cytosol]

133. TP/Pi translocator (reversible)
   Orthophosphate [chloroplast] + 3-Phosphoglycerate [cytosol] -> Orthophosphate [cytosol] + 3-Phosphoglycerate [chloroplast]

134. t TPT DAP
   Orthophosphate [cytosol] + glycerone phosphate [chloroplast] + 3-Phosphoglycerate [cytosol] -> Orthophosphate [chloroplast] + Dihydroxyacetone phosphate [cytosol] + 3-Phosphoglycerate [chloroplast]

135. TP/Pi translocator (reversible)
   Orthophosphate [chloroplast] + Dihydroxyacetone phosphate [cytosol] -> Orthophosphate [cytosol] + glycerone phosphate [chloroplast]

136. TP/Pi translocator
   Orthophosphate [cytosol] + glycerone phosphate [chloroplast] -> Orthophosphate [chloroplast] + Dihydroxyacetone phosphate [cytosol]

137. t TPT G3P
   Orthophosphate [cytosol] + Glyceraldehyde 3-phosphate [chloroplast] + 3-Phosphoglycerate [cytosol] -> Orthophosphate [chloroplast] + Glyceraldehyde 3-phosphate [cytosol] + 3-Phosphoglycerate [chloroplast]

138. TP/Pi translocator (reversible)
   Orthophosphate [chloroplast] + Glyceraldehyde 3-phosphate [cytosol] -> Orthophosphate [cytosol] + Glyceraldehyde 3-phosphate [chloroplast]

139. TP/Pi translocator
   Orthophosphate [cytosol] + Glyceraldehyde 3-phosphate [chloroplast] -> Orthophosphate [chloroplast] + Glyceraldehyde 3-phosphate [cytosol]

140. adomet / adohcy exchange
   Adenosylhomocysteine [cytosol] + S-Adenosylmethionine [chloroplast] -> Adenosylhomocysteine [chloroplast] + S-Adenosylmethionine [cytosol]
   Note: see doi.org/10.1104/pp.106.086975 , doi.org/10.3389/fpls.2021.643403

141. adomet / adohcy exchange (reversible)
   Adenosylhomocysteine [chloroplast] + S-Adenosylmethionine [cytosol] -> Adenosylhomocysteine [cytosol] + S-Adenosylmethionine [chloroplast]
   Note: see doi.org/10.1104/pp.106.086975 , doi.org/10.3389/fpls.2021.643403

142. transport, beta-GG
   3-beta-D-Galactosyl-sn-glycerol [chloroplast] -> 3-beta-D-Galactosyl-sn-glycerol [cytosol]

143. transport, beta-GG (reversible)
   3-beta-D-Galactosyl-sn-glycerol [cytosol] -> 3-beta-D-Galactosyl-sn-glycerol [chloroplast]

144. transport, tRNA
   tRNA(Glu) [cytosol] -> tRNA(Glu) [chloroplast]

145. transport, tRNA (reversible)
   tRNA(Glu) [chloroplast] -> tRNA(Glu) [cytosol]

146. glycolate transporter
   Glycolate [chloroplast] -> Glycolate [cytosol] + photorespiration exchange constraint [chloroplast]

147. glycolate transporter (reversible)
   Glycolate [cytosol] + photorespiration exchange constraint [chloroplast] -> Glycolate [chloroplast]

148. glycerate transporter (reversible)
   D-glycerate [cytosol] + photorespiration exchange constraint [chloroplast] + 0.448082 prot_standard [chloroplast] -> Glycerate [chloroplast]

149. glycerate transporter
   Glycerate [chloroplast] + 0.448082 prot_standard [chloroplast] -> D-glycerate [cytosol] + photorespiration exchange constraint [chloroplast]

150. t_PPT
   Orthophosphate [chloroplast] + Phosphoenolpyruvate [cytosol] -> Orthophosphate [cytosol] + Phosphoenolpyruvate [chloroplast]

151. t_PPT (reversible)
   Orthophosphate [cytosol] + Phosphoenolpyruvate [chloroplast] -> Orthophosphate [chloroplast] + Phosphoenolpyruvate [cytosol]